Cardiolipin Biosynthesis CL(18:1(9Z)/18:1(9Z)/20:2(11Z,14Z)/20:4(5Z,8Z,11Z,14Z)) (SMP0214675)

Organism: Homo sapiens
Category: Metabolic

Summary
Cardiolipin (CL) is an important component of the inner mitochondrial membrane where it constitutes about 20% of the total lipid composition. It is essential for the optimal function of numerous enzymes that are involved in mitochondrial energy metabolism (Wikipedia). Cardiolipin biosynthesis occurs mainly in the mitochondria, but there also exists an alternative synthesis route for CDP-diacylglycerol that takes place in the endoplasmic reticulum. This second route may supplement this pathway. All membrane-localized enzymes are coloured dark green in the image. First, dihydroxyacetone phosphate (or glycerone phosphate) from glycolysis is used by the cytosolic enzyme glycerol-3-phosphate dehydrogenase [NAD(+)] to synthesize sn-glycerol 3-phosphate. Second, the mitochondrial outer membrane enzyme glycerol-3-phosphate acyltransferase esterifies an acyl-group to the sn-1 position of sn-glycerol 3-phosphate to form 1-acyl-sn-glycerol 3-phosphate (lysophosphatidic acid or LPA). Third, the enzyme 1-acyl-sn-glycerol-3-phosphate acyltransferase converts LPA into phosphatidic acid (PA or 1,2-diacyl-sn-glycerol 3-phosphate) by esterifying an acyl-group to the sn-2 position of the glycerol backbone. PA is then transferred to the inner mitochondrial membrane to continue cardiolipin synthesis. Fourth, magnesium-dependent phosphatidate cytidylyltransferase catalyzes the conversion of PA into CDP-diacylglycerol. Fifth, CDP-diacylglycerol--glycerol-3-phosphate 3-phosphatidyltransferase synthesizes phosphatidylglycerophosphate (PGP). Sixth, phosphatidylglycerophosphatase and protein-tyrosine phosphatase dephosphorylates PGP to form phosphatidylglycerol (PG). Last, cardiolipin synthase catalyzes the synthesis of cardiolipin by transferring a phosphatidyl group from a second CDP-diacylglycerol to PG. It requires a divalent metal cation cofactor.

Reactions among these elements
1. Dihydroxyacetone phosphate + NADH => Glycerol 3-phosphate + NAD; enzyme: Glycerol-3-phosphate dehydrogenase [NAD(+)], cytoplasmic (GPD1)
2. Oleoyl-CoA + Glycerol 3-phosphate => Coenzyme A + LysoPA(18:1(9Z)/0:0); enzyme: Glycerol-3-phosphate acyltransferase (GPAM), glycerol-3-phosphate acyltransferase
3. LysoPA(18:1(9Z)/0:0) + Oleoyl-CoA => PA(18:1(9Z)/18:1(9Z)) + Coenzyme A; enzyme: 1-Acyl-sn-glycerol-3-phosphate acyltransferase epsilon (AGPAT5)
4. Cytidine triphosphate + PA(18:1(9Z)/18:1(9Z)) => Pyrophosphate + CDP-DG(18:1(9Z)/18:1(9Z)); enzyme: Phosphatidate cytidylyltransferase 2 (CDS2)
5. CDP-DG(18:1(9Z)/18:1(9Z)) + Glycerol 3-phosphate => PGP(18:1(9Z)/18:1(9Z)) + Cytidine monophosphate; enzyme: CDP-diacylglycerol--glycerol-3-phosphate 3-phosphatidyltransferase, mitochondrial (PGS1)

Proteins
Glycerol-3-phosphate dehydrogenase [NAD(+)], cytoplasmic (GPD1, P21695); 1-Acyl-sn-glycerol-3-phosphate acyltransferase epsilon (AGPAT5, Q9NUQ2); Phosphatidate cytidylyltransferase 2 (CDS2, O95674); CDP-diacylglycerol--glycerol-3-phosphate 3-phosphatidyltransferase, mitochondrial (PGS1, Q32NB8); Phosphatidylglycerophosphatase and protein-tyrosine phosphatase 1 (PTPMT1, Q8WUK0); Cardiolipin synthase (CRLS1, Q9UJA2); Glycerol-3-phosphate acyltransferase

Genes in the diagram
GPAM

Metabolites
CDP-DG(18:1(9Z)/18:1(9Z)); Coenzyme A; Cytidine monophosphate; Cytidine triphosphate; Dihydroxyacetone phosphate; Glycerol 3-phosphate; Hydrogen Ion; LysoPA(18:1(9Z)/0:0); NAD; NADH; Oleoyl-CoA; PA(18:1(9Z)/18:1(9Z)); PG(16:0/16:0); PGP(18:1(9Z)/18:1(9Z)); Phosphate; Pyrophosphate; Water

References
PMID 16678169, PMID 21173190, PMID 22409430, PMID 18238778, PMID 24549054, PMID 7772607, PMID 14702039, PMID 17974005